# Cardiolipin Biosynthesis CL(18:1(9Z)/20:4(5Z,8Z,11Z,14Z)/16:1(9Z)/18:0) (PW298631)

Organism: Mus musculus
Category: Metabolic
Propagated by homology from PW217260

## Description
Cardiolipin (CL) is an important component of the inner mitochondrial membrane where it constitutes about 20% of the total lipid composition. It is essential for the optimal function of numerous enzymes that are involved in mitochondrial energy metabolism (Wikipedia). Cardiolipin biosynthesis occurs mainly in the mitochondria, but there also exists an alternative synthesis route for CDP-diacylglycerol that takes place in the endoplasmic reticulum. This second route may supplement this pathway. All membrane-localized enzymes are coloured dark green in the image. First, dihydroxyacetone phosphate (or glycerone phosphate) from glycolysis is used by the cytosolic enzyme glycerol-3-phosphate dehydrogenase [NAD(+)] to synthesize sn-glycerol 3-phosphate. Second, the mitochondrial outer membrane enzyme glycerol-3-phosphate acyltransferase esterifies an acyl-group to the sn-1 position of sn-glycerol 3-phosphate to form 1-acyl-sn-glycerol 3-phosphate (lysophosphatidic acid or LPA). Third, the enzyme 1-acyl-sn-glycerol-3-phosphate acyltransferase converts LPA into phosphatidic acid (PA or 1,2-diacyl-sn-glycerol 3-phosphate) by esterifying an acyl-group to the sn-2 position of the glycerol backbone. PA is then transferred to the inner mitochondrial membrane to continue cardiolipin synthesis. Fourth, magnesium-dependent phosphatidate cytidylyltransferase catalyzes the conversion of PA into CDP-diacylglycerol. Fifth, CDP-diacylglycerol--glycerol-3-phosphate 3-phosphatidyltransferase synthesizes phosphatidylglycerophosphate (PGP). Sixth, phosphatidylglycerophosphatase and protein-tyrosine phosphatase dephosphorylates PGP to form phosphatidylglycerol (PG). Last, cardiolipin synthase catalyzes the synthesis of cardiolipin by transferring a phosphatidyl group from a second CDP-diacylglycerol to PG. It requires a divalent metal cation cofactor.

## Proteins
Glycerol-3-phosphate dehydrogenase [NAD(+)], cytoplasmic (Gpd1, P13707); 1-Acyl-sn-glycerol-3-phosphate acyltransferase epsilon (Agpat5, Q9D1E8); Phosphatidate cytidylyltransferase 2 (Cds2, Q99L43); CDP-diacylglycerol--glycerol-3-phosphate 3-phosphatidyltransferase, mitochondrial (Pgs1, Q8BHF7); Phosphatidylglycerophosphatase and protein-tyrosine phosphatase 1 (Ptpmt1, Q66GT5)

## Metabolites
Arachidonyl-CoA; CDP-DG(16:1(9Z)/18:0); CDP-DG(18:1(9Z)/20:4(5Z,8Z,11Z,14Z)); Cytidine monophosphate; Cytidine triphosphate; Dihydroxyacetone phosphate; Glycerol 3-phosphate; LysoPA(18:1(9Z)/0:0); NAD; NADH; Oleoyl-CoA; PA(18:1(9Z)/20:4(5Z,8Z,11Z,14Z)); PG(16:0/16:0); PGP(18:1(9Z)/20:4(5Z,8Z,11Z,14Z))

## Reactions among these elements
1. Dihydroxyacetone phosphate + NADH => Glycerol 3-phosphate + NAD; enzyme: Glycerol-3-phosphate dehydrogenase [NAD(+)], cytoplasmic (Gpd1)
2. Oleoyl-CoA + Glycerol 3-phosphate => Coenzyme A + LysoPA(18:1(9Z)/0:0); enzyme: Glycerol-3-phosphate acyltransferase (Gpam), glycerol-3-phosphate acyltransferase
3. LysoPA(18:1(9Z)/0:0) + Arachidonyl-CoA => PA(18:1(9Z)/20:4(5Z,8Z,11Z,14Z)) + Coenzyme A; enzyme: 1-Acyl-sn-glycerol-3-phosphate acyltransferase epsilon (Agpat5)
4. Cytidine triphosphate + PA(18:1(9Z)/20:4(5Z,8Z,11Z,14Z)) => Pyrophosphate + CDP-DG(18:1(9Z)/20:4(5Z,8Z,11Z,14Z)); enzyme: Phosphatidate cytidylyltransferase 2 (Cds2)
5. CDP-DG(18:1(9Z)/20:4(5Z,8Z,11Z,14Z)) + Glycerol 3-phosphate => PGP(18:1(9Z)/20:4(5Z,8Z,11Z,14Z)) + Cytidine monophosphate; enzyme: CDP-diacylglycerol--glycerol-3-phosphate 3-phosphatidyltransferase, mitochondrial (Pgs1)